Pathway: Fructose and mannose metabolism - Clavispora lusitaniae ATCC 42720
KEGG pathway clu00051
Organism: Clavispora lusitaniae ATCC 42720 (Eukaryotes > Fungi > Ascomycetes > Pichiomycetes)
Derived from the reference map by orthology, which does not show that the pathway is active here.
Class: Metabolism > Carbohydrate metabolism

## GDP-Man biosynthesis, Man => GDP-Man (module M01015, complete in this genome)
1) D-Mannose => D-Mannose 6-phosphate. ATP + D-Mannose <=> ADP + D-Mannose 6-phosphate (R01326, EC 2.7.1.1). Catalysed by hexokinase: CLUG_02911, CLUG_02103, CLUG_05574.
2) D-Mannose 6-phosphate <=> D-Mannose 1-phosphate (R01818, EC 5.4.2.8). Catalysed by phosphomannomutase: CLUG_02634.
3) D-Mannose 1-phosphate => GDP-mannose. GTP + D-Mannose 1-phosphate <=> Diphosphate + GDP-mannose (R00885, EC 2.7.7.13). Catalysed by mannose-1-phosphate guanylyltransferase: CLUG_02509.

## Further reactions
* D-Fructose 6-phosphate <=> D-Mannose 6-phosphate. D-Mannose 6-phosphate <=> D-Fructose 6-phosphate (R00772, EC 5.3.1.8). Catalysed by mannose-6-phosphate isomerase: CLUG_04184.
* D-Fructose => D-Fructose 6-phosphate. ATP + D-Fructose <=> ADP + D-Fructose 6-phosphate (R00760, EC 2.7.1.1). Catalysed by hexokinase: CLUG_02911, CLUG_02103, CLUG_05574.
* D-Fructose 6-phosphate => D-Fructose 1,6-bisphosphate. ATP + D-Fructose 6-phosphate <=> ADP + D-Fructose 1,6-bisphosphate (R00756, EC 2.7.1.11). Catalysed by 6-phosphofructokinase 1: CLUG_00984, CLUG_01811.
* D-Fructose 1,6-bisphosphate => D-Fructose 6-phosphate. D-Fructose 1,6-bisphosphate + H2O <=> D-Fructose 6-phosphate + Orthophosphate (R00762, EC 3.1.3.11). Catalysed by fructose-1,6-bisphosphatase I: CLUG_02511.
* D-Fructose 1,6-bisphosphate <=> D-Glyceraldehyde 3-phosphate. D-Fructose 1,6-bisphosphate <=> Glycerone phosphate + D-Glyceraldehyde 3-phosphate (R01068, EC 4.1.2.13). Catalysed by fructose-bisphosphate aldolase, class II: CLUG_02126.
* D-Glyceraldehyde 3-phosphate <=> Glycerone phosphate (R01015, EC 5.3.1.1). Catalysed by triosephosphate isomerase (TIM): CLUG_03683.
* D-Fructose 6-phosphate => beta-D-Fructose 2,6-bisphosphate. ATP + D-Fructose 6-phosphate <=> ADP + beta-D-Fructose 2,6-bisphosphate (R13202, EC 2.7.1.105). Catalysed by 6-phosphofructo-2-kinase: CLUG_05040, CLUG_02713.
* beta-D-Fructose 2,6-bisphosphate => D-Fructose 6-phosphate. beta-D-Fructose 2,6-bisphosphate + H2O <=> D-Fructose 6-phosphate + Orthophosphate (R00763, EC 3.1.3.46). Catalysed by 6-phosphofructo-2-kinase / fructose-2,6-biphosphatase 2: CLUG_02842; 6-phosphofructo-2-kinase / fructose-2,6-biphosphatase 4: CLUG_01709.
* D-Fructose 1-phosphate <=> Glycerone phosphate + D-Glyceraldehyde (R02568, EC 4.1.2.13). Catalysed by fructose-bisphosphate aldolase, class II: CLUG_02126.
* D-Glyceraldehyde => D-Glyceraldehyde 3-phosphate. ATP + D-Glyceraldehyde <=> ADP + D-Glyceraldehyde 3-phosphate (R01059, EC 2.7.1.28). Catalysed by triose/dihydroxyacetone kinase / FAD-AMP lyase (cyclizing): CLUG_05050.
* L-Rhamnofuranose => L-Rhamnono-1,4-lactone. L-Rhamnofuranose + NAD+ <=> L-Rhamnono-1,4-lactone + NADH + H+ (R03942, EC 1.1.1.173). Catalysed by L-rhamnose 1-dehydrogenase: CLUG_02926.
* L-Rhamnono-1,4-lactone => L-Rhamnonate. L-Rhamnono-1,4-lactone + H2O <=> L-Rhamnonate (R03772, EC 3.1.1.65). Catalysed by L-rhamnono-1,4-lactonase: CLUG_02927.
* L-Rhamnonate => 2-Dehydro-3-deoxy-L-rhamnonate. L-Rhamnonate <=> 2-Dehydro-3-deoxy-L-rhamnonate + H2O (R03774, EC 4.2.1.90). Catalysed by L-rhamnonate dehydratase: CLUG_02921.
* 2-Dehydro-3-deoxy-L-rhamnonate => (S)-Lactaldehyde. 2-Dehydro-3-deoxy-L-rhamnonate <=> (S)-Lactaldehyde + Pyruvate (R02261, EC 4.1.2.53). Catalysed by 2-keto-3-deoxy-L-rhamnonate aldolase: CLUG_02928.
* L-Sorbose => D-Sorbitol. D-Sorbitol + NADP+ <=> L-Sorbose + NADPH + H+ (R07346, EC 1.1.1.289). Catalysed by sorbose reductase: CLUG_03390, CLUG_03744.
* L-Rhamnose => L-Rhamnono-1,4-lactone. L-Rhamnose + NADP+ <=> L-Rhamnono-1,4-lactone + NADPH + H+ (R10788, EC 1.1.1.377, 1.1.1.378). Catalysed by L-rhamnose 1-dehydrogenase: CLUG_02926.
* L-Rhamnose => L-Rhamnono-1,4-lactone. L-Rhamnose + NAD+ <=> L-Rhamnono-1,4-lactone + NADH + H+ (R10995, EC 1.1.1.378). Catalysed by L-rhamnose 1-dehydrogenase: CLUG_02926.

## Compounds on the reference map, across all species
D-Fructose 6-phosphate; D-Fructose; GDP-mannose; Glycerone phosphate; D-Glyceraldehyde 3-phosphate; D-Mannose; (S)-Lactate; L-Sorbose; alpha-D-Glucose; D-Mannose 6-phosphate; GDP-L-fucose; D-Fructose 1,6-bisphosphate; Mannitol; (S)-Lactaldehyde; Mannan; L-Rhamnose; D-Glyceraldehyde; D-Mannose 1-phosphate; D-Mannitol 1-phosphate; beta-D-Fructose 2,6-bisphosphate; D-Sorbitol; L-Rhamnulose; GDP-D-mannuronate; L-Fucose; D-Fructose 1-phosphate; Sorbitol 6-phosphate; L-Fuculose 1-phosphate; L-Rhamnulose 1-phosphate; GDP-4-dehydro-6-deoxy-D-mannose; Fructan; D-Allose; L-Fuconate; L-Fuculose; (Alginate)n; L-Rhamnonate; L-Rhamnofuranose; 1,4-beta-D-Mannan; Sorbose 1-phosphate; D-Allose 6-phosphate; GDP-6-deoxy-D-talose; L-Fucose 1-phosphate; L-Rhamnono-1,4-lactone; GDP-6-deoxy-D-mannose; beta-D-Fructose 2-phosphate; 2-Dehydro-3-deoxy-L-fuconate; 2-Dehydro-3-deoxy-L-rhamnonate; (beta-D-Mannuronate)n; Oligouronide with 4-deoxy-alpha-L-erythro-hex-4-enopyranuronosyl group; ADP-mannose; 2-(alpha-D-Mannosyl)-3-phosphoglycerate; 2-O-(alpha-D-Mannosyl)-D-glycerate; L-Fucono-1,5-lactone; D-Allulose 6-phosphate; 2,4-Diketo-3-deoxy-L-fuconate; beta-L-Fucopyranose

## Modules complete in this genome
* GDP-Man biosynthesis, Man => GDP-Man (M01015)
* GDP-Man biosynthesis, Fru-6P => GDP-Man (M01000)

## Related pathways
* Glycolysis / Gluconeogenesis; Galactose metabolism; Ascorbate and aldarate metabolism; N-Glycan biosynthesis; Amino sugar and nucleotide sugar metabolism; Pyruvate metabolism
